Cardiolipin Biosynthesis CL(8:0/13:0/20:0/i-21:0) (SMP0669043)

Organism: Rattus norvegicus
Category: Metabolite Pathway / Metabolic
Propagated by homology from SMP0227698

Summary:
Cardiolipin (CL) is an important component of the inner mitochondrial membrane where it constitutes about 20% of the total lipid composition. It is essential for the optimal function of numerous enzymes that are involved in mitochondrial energy metabolism (Wikipedia). Cardiolipin biosynthesis occurs mainly in the mitochondria, but there also exists an alternative synthesis route for CDP-diacylglycerol that takes place in the endoplasmic reticulum. This second route may supplement this pathway. All membrane-localized enzymes are coloured dark green in the image. First, dihydroxyacetone phosphate (or glycerone phosphate) from glycolysis is used by the cytosolic enzyme glycerol-3-phosphate dehydrogenase [NAD(+)] to synthesize sn-glycerol 3-phosphate. Second, the mitochondrial outer membrane enzyme glycerol-3-phosphate acyltransferase esterifies an acyl-group to the sn-1 position of sn-glycerol 3-phosphate to form 1-acyl-sn-glycerol 3-phosphate (lysophosphatidic acid or LPA). Third, the enzyme 1-acyl-sn-glycerol-3-phosphate acyltransferase converts LPA into phosphatidic acid (PA or 1,2-diacyl-sn-glycerol 3-phosphate) by esterifying an acyl-group to the sn-2 position of the glycerol backbone. PA is then transferred to the inner mitochondrial membrane to continue cardiolipin synthesis. Fourth, magnesium-dependent phosphatidate cytidylyltransferase catalyzes the conversion of PA into CDP-diacylglycerol. Fifth, CDP-diacylglycerol--glycerol-3-phosphate 3-phosphatidyltransferase synthesizes phosphatidylglycerophosphate (PGP). Sixth, phosphatidylglycerophosphatase and protein-tyrosine phosphatase dephosphorylates PGP to form phosphatidylglycerol (PG). Last, cardiolipin synthase catalyzes the synthesis of cardiolipin by transferring a phosphatidyl group from a second CDP-diacylglycerol to PG. It requires a divalent metal cation cofactor.

References:
PMID 15057822, PMID 22673903, PMID 15489334, PMID 15632090